3C02 (sirno/niche_expansion_data): Fatty Acid Metabolism
Organism: an organism or community that the file does not name
6 reactions and 5 genes.
The model file names no subsystems; reactions are grouped by the subsystem or pathway that their identifiers have in BiGG, VMH, KEGG or MetaCyc, so a group may be only a fragment of its pathway.

1. Palmitoyl CoA desaturase  n C160CoA   n C161CoA, EC 1.14.19.1
   H+ + NADPH + O2 + Palmitoyl-CoA (n-C16:0CoA) -> 2 H2O + Hexadecenoyl-CoA (n-C16:1CoA) + NADP+  (cytosol)
   Genes: SEED_fig_666_1483_peg_100

2. Stearoyl CoA desaturase  n C180CoA   n C181CoA, EC 1.14.19.1
   H+ + NADPH + O2 + Stearoyl-CoA (n-C18:0CoA) -> 2 H2O + NADP+ + Octadecenoyl-CoA (n-C18:1CoA)  (cytosol)
   Genes: SEED_fig_666_1483_peg_100

3. Fatty acid oxidation (tetradecanoate)
   ATP + 7 CoA + 6 FAD + 6 H2O + 6 NAD+ + Tetradecanoate (n-C14:0) -> 7 Acetyl-CoA + AMP + 6 FADH2 + 6 H+ + 6 NADH + Diphosphate  (cytosol)
   Genes: SEED_fig_666_1483_peg_3523 and SEED_fig_666_1483_peg_3622 and SEED_fig_666_1483_peg_877 and SEED_fig_666_1483_peg_878

4. Fatty acid oxidation (n-C16:0)
   ATP + 8 CoA + 7 FAD + 7 H2O + Hexadecanoate (n-C16:0) + 7 NAD+ -> 8 Acetyl-CoA + AMP + 7 FADH2 + 7 H+ + 7 NADH + Diphosphate  (cytosol)
   Genes: SEED_fig_666_1483_peg_3523 and SEED_fig_666_1483_peg_3622 and SEED_fig_666_1483_peg_877 and SEED_fig_666_1483_peg_878

5. Fatty acid oxidation (octadecanoate)
   ATP + 9 CoA + 8 FAD + 8 H2O + 8 NAD+ + Octadecanoate (n-C18:0) -> 9 Acetyl-CoA + AMP + 8 FADH2 + 8 H+ + 8 NADH + Diphosphate  (cytosol)
   Genes: SEED_fig_666_1483_peg_3523 and SEED_fig_666_1483_peg_3622 and SEED_fig_666_1483_peg_877 and SEED_fig_666_1483_peg_878

6. FAS200
   3 H+ + Malonyl-CoA + 2 NADPH + Octadecanoate (n-C18:0) -> CO2 + CoA + H2O + 2 NADP+ + Arachidic acid  (cytosol)